Pseudomonas_A_stutzeri_MAG_01__testmultiplegenomes_RAST_fbamodel_SEED_model (TheMEMOLab/SalmonMicrobialGenomeAtlas_SMGA): Glycerolipid metabolism
Organism: an organism or community that the file does not name
3 reactions and 14 genes.
The model file names no subsystems; reactions are grouped by the subsystem or pathway that their identifiers have in BiGG, VMH, KEGG or MetaCyc, so a group may be only a fragment of its pathway.

reaction | equation | compartment | EC | gene rule | PMID
ATP:glycerol 3-phosphotransferase | ATP + Glycerol => ADP + H+ + Glycerol-3-phosphate | cytosol_0 | 2.7.1.30 | Pseudomonas_A_stutzeri_MAG_01__testmultiplegenomes.RAST.CDS.3029 | -
Glycerol:NAD+ oxidoreductase | NAD + Glycerol <=> NADH + H+ + D-Glyceraldehyde | cytosol_0 | 1.1.1.-, 1.1.1.1, 1.1.1.21 | Pseudomonas_A_stutzeri_MAG_01__testmultiplegenomes.RAST.CDS.4063 or Pseudomonas_A_stutzeri_MAG_01__testmultiplegenomes.RAST.CDS.2357 or Pseudomonas_A_stutzeri_MAG_01__testmultiplegenomes.RAST.CDS.418 or Pseudomonas_A_stutzeri_MAG_01__testmultiplegenomes.RAST.CDS.1337 or Pseudomonas_A_stutzeri_MAG_01__testmultiplegenomes.RAST.CDS.2930 or Pseudomonas_A_stutzeri_MAG_01__testmultiplegenomes.RAST.CDS.2840 or Pseudomonas_A_stutzeri_MAG_01__testmultiplegenomes.RAST.CDS.3874 | -
D-Glyceraldehyde:NAD+ oxidoreductase | H2O + NAD + D-Glyceraldehyde => NADH + 2 H+ + Glycerate | cytosol_0 | 1.2.1.3 | Pseudomonas_A_stutzeri_MAG_01__testmultiplegenomes.RAST.CDS.411 or Pseudomonas_A_stutzeri_MAG_01__testmultiplegenomes.RAST.CDS.1164 or Pseudomonas_A_stutzeri_MAG_01__testmultiplegenomes.RAST.CDS.3381 or Pseudomonas_A_stutzeri_MAG_01__testmultiplegenomes.RAST.CDS.1568 or Pseudomonas_A_stutzeri_MAG_01__testmultiplegenomes.RAST.CDS.1800 or Pseudomonas_A_stutzeri_MAG_01__testmultiplegenomes.RAST.CDS.1799 | -